# Metabolic pathways - Methanoregula sp. SKADARSKE-2
KEGG pathway mesk01100
Organism: Methanoregula sp. SKADARSKE-2 (Prokaryotes > Archaea > Methanobacteriota > Methanoregula)
The steps and any description are KEGG's general ones. This genome's genes are matched to them by orthology.
Only part of this genome's gene assignments is listed here.
Class: Pathway map

## Methanogenesis, CO2 => methane (module M00567, complete in this genome)
1) CO2 <=> Formylmethanofuran. Reaction R03015.
2) Formylmethanofuran <=> 5-Formyl-5,6,7,8-tetrahydromethanopterin. Reaction R03390.
3) 5-Formyl-5,6,7,8-tetrahydromethanopterin <=> 5,10-Methenyltetrahydromethanopterin. Reaction R03464.
4) 5,10-Methenyltetrahydromethanopterin <=> 5,10-Methylenetetrahydromethanopterin. 5,10-Methylenetetrahydromethanopterin + Coenzyme F420 + H+ <=> 5,10-Methenyltetrahydromethanopterin + Reduced coenzyme F420 (R04456, EC 1.5.98.1). Catalysed by methylenetetrahydromethanopterin dehydrogenase: METHP_00437.
5) 5,10-Methylenetetrahydromethanopterin <=> 5-Methyl-5,6,7,8-tetrahydromethanopterin. Reaction R04464.
6) 5-Methyl-5,6,7,8-tetrahydromethanopterin + Coenzyme M => 2-(Methylthio)ethanesulfonate. 5-Methyl-5,6,7,8-tetrahydromethanopterin + Coenzyme M + 2 Sodium cation(side 1) <=> 5,6,7,8-Tetrahydromethanopterin + 2-(Methylthio)ethanesulfonate + 2 Sodium cation(side 2) (R04347, EC 7.2.1.4). Catalysed by tetrahydromethanopterin S-methyltransferase subunit H: METHP_00399.
7) 2-(Methylthio)ethanesulfonate + Coenzyme B <=> Methane + Coenzyme M 7-mercaptoheptanoylthreonine-phosphate heterodisulfide. Coenzyme B + 2-(Methylthio)ethanesulfonate <=> Coenzyme M 7-mercaptoheptanoylthreonine-phosphate heterodisulfide + Methane (R04541, EC 2.8.4.1). Catalysed by methyl-coenzyme M reductase alpha subunit: METHP_00388; methyl-coenzyme M reductase beta subunit: METHP_00384; methyl-coenzyme M reductase gamma subunit: METHP_00387.
8) Coenzyme M 7-mercaptoheptanoylthreonine-phosphate heterodisulfide <=> Coenzyme B + Coenzyme M. Coenzyme B + Coenzyme M + 2 Oxidized ferredoxin <=> Coenzyme M 7-mercaptoheptanoylthreonine-phosphate heterodisulfide + 2 Reduced ferredoxin + 2 H+ (R11931, EC 1.8.7.3). Catalysed by heterodisulfide reductase subunit B2: METHP_00377. Alternatively: Coenzyme B + Coenzyme M + 2 Coenzyme F420 + 2 Reduced ferredoxin + 2 H+ <=> Coenzyme M 7-mercaptoheptanoylthreonine-phosphate heterodisulfide + 2 Reduced coenzyme F420 + 2 Oxidized ferredoxin (R11928, EC 1.8.98.4). Catalysed by heterodisulfide reductase subunit B2: METHP_00377. Alternatively: Coenzyme B + Coenzyme M + 2 Reduced ferredoxin + 2 H+ <=> Coenzyme M 7-mercaptoheptanoylthreonine-phosphate heterodisulfide + 2 Oxidized ferredoxin + 2 Hydrogen (R11943, EC 1.8.98.5). Catalysed by heterodisulfide reductase subunit B2: METHP_00377. Alternatively: Coenzyme B + Coenzyme M + 2 Reduced ferredoxin + 2 CO2 + 2 H+ <=> Coenzyme M 7-mercaptoheptanoylthreonine-phosphate heterodisulfide + 2 Oxidized ferredoxin + 2 Formate (R11944, EC 1.8.98.6). Catalysed by heterodisulfide reductase subunit B2: METHP_00377.

## Further reactions
  3-Oxohexanoyl-CoA <=> Butanoyl-CoA + Acetyl-CoA. Acetyl-CoA + Butanoyl-CoA <=> CoA + 3-Oxohexanoyl-CoA (R01177, EC 2.3.1.9). Catalysed by acetyl-CoA C-acetyltransferase: METHP_00741.
  Acetoacetyl-CoA <=> Acetyl-CoA. 2 Acetyl-CoA <=> CoA + Acetoacetyl-CoA (R00238, EC 2.3.1.9). Catalysed by acetyl-CoA C-acetyltransferase: METHP_00741.
  Pyruvate <=> Oxaloacetate. ATP + Pyruvate + HCO3- <=> ADP + Orthophosphate + Oxaloacetate (R00344, EC 6.4.1.1). Catalysed by pyruvate carboxylase subunit A: METHP_00114.
  D-Glyceraldehyde 3-phosphate + Glycerone phosphate <=> D-Fructose 1,6-bisphosphate. D-Fructose 1,6-bisphosphate <=> Glycerone phosphate + D-Glyceraldehyde 3-phosphate (R01068, EC 4.1.2.13). Catalysed by fructose-bisphosphate aldolase, class II: METHP_00037; fructose-bisphosphate aldolase / 2-amino-3,7-dideoxy-D-threo-hept-6-ulosonate synthase: METHP_00019.
  D-Erythrose 4-phosphate + Glycerone phosphate <=> Sedoheptulose 1,7-bisphosphate. Sedoheptulose 1,7-bisphosphate <=> Glycerone phosphate + D-Erythrose 4-phosphate (R01829, EC 4.1.2.13). Catalysed by fructose-bisphosphate aldolase, class II: METHP_00037.
  Acetoacetyl-CoA + Acetyl-CoA <=> (S)-3-Hydroxy-3-methylglutaryl-CoA. (S)-3-Hydroxy-3-methylglutaryl-CoA + CoA <=> Acetyl-CoA + H2O + Acetoacetyl-CoA (R01978, EC 2.3.3.10). Catalysed by hydroxymethylglutaryl-CoA synthase: METHP_00742.
  N-Succinyl-2-L-amino-6-oxoheptanedioate <=> N-Succinyl-LL-2,6-diaminoheptanedioate. N-Succinyl-LL-2,6-diaminoheptanedioate + 2-Oxoglutarate <=> N-Succinyl-2-L-amino-6-oxoheptanedioate + L-Glutamate (R04475, EC 2.6.1.17). Catalysed by acetylornithine/N-succinyldiaminopimelate aminotransferase: METHP_01164.
  N-Acetyl-L-glutamate 5-semialdehyde <=> N-Acetylornithine. N-Acetylornithine + 2-Oxoglutarate <=> N-Acetyl-L-glutamate 5-semialdehyde + L-Glutamate (R02283, EC 2.6.1.11). Catalysed by acetylornithine/N-succinyldiaminopimelate aminotransferase: METHP_01164.
  O-Phospho-L-homoserine <=> L-Threonine. O-Phospho-L-homoserine + H2O <=> L-Threonine + Orthophosphate (R01466, EC 4.2.3.1). Catalysed by threonine synthase: METHP_00282.
  UTP <=> CTP. ATP + UTP + Ammonia <=> ADP + Orthophosphate + CTP (R00571, EC 6.3.4.2). Catalysed by CTP synthase: METHP_01166.
  UTP <=> CTP. ATP + UTP + L-Glutamine + H2O <=> ADP + Orthophosphate + CTP + L-Glutamate (R00573, EC 6.3.4.2). Catalysed by CTP synthase: METHP_01166.
  3-Methyl-2-oxobutanoic acid + Acetyl-CoA <=> alpha-Isopropylmalate. alpha-Isopropylmalate + CoA <=> Acetyl-CoA + 3-Methyl-2-oxobutanoic acid + H2O (R01213, EC 2.3.3.13). Catalysed by 2-isopropylmalate synthase: METHP_01296.
  D-Ribose 5-phosphate + D-Glyceraldehyde 3-phosphate + L-Glutamine <=> Pyridoxal phosphate. D-Ribose 5-phosphate + D-Glyceraldehyde 3-phosphate + L-Glutamine <=> Pyridoxal phosphate + L-Glutamate + 3 H2O + Orthophosphate (R10089, EC 4.3.3.6). Catalysed by pyridoxal 5'-phosphate synthase pdxS subunit: METHP_00837.
  6-Deoxy-5-ketofructose 1-phosphate <=> 2-Amino-3,7-dideoxy-D-threo-hept-6-ulosonic acid. L-Aspartate 4-semialdehyde + 6-Deoxy-5-ketofructose 1-phosphate <=> 2-Amino-3,7-dideoxy-D-threo-hept-6-ulosonic acid + Hydroxypyruvaldehyde phosphate (R08568, EC 2.2.1.10). Catalysed by fructose-bisphosphate aldolase / 2-amino-3,7-dideoxy-D-threo-hept-6-ulosonate synthase: METHP_00019.
  D-Fructose 1-phosphate <=> Glycerone phosphate. D-Fructose 1-phosphate <=> Glycerone phosphate + D-Glyceraldehyde (R02568, EC 4.1.2.13). Catalysed by fructose-bisphosphate aldolase, class II: METHP_00037; fructose-bisphosphate aldolase / 2-amino-3,7-dideoxy-D-threo-hept-6-ulosonate synthase: METHP_00019.
  dUMP <=> dCMP. dCMP + H2O <=> dUMP + Ammonia (R01663, EC 3.5.4.12). Catalysed by dCMP deaminase: METHP_01275.
  Links Coenzyme M + 5-Methyl-H4SPT and 2-(Methylthio)ethanesulfonate + Tetrahydrosarcinapterin. 5-Methyl-H4SPT + Coenzyme M + 2 Sodium cation(side 1) <=> Tetrahydrosarcinapterin + 2-(Methylthio)ethanesulfonate + 2 Sodium cation(side 2) (R12291, EC 7.2.1.4). Catalysed by tetrahydromethanopterin S-methyltransferase subunit H: METHP_00399.
  L-Selenomethionine <=> Selenomethionyl-tRNA(Met). ATP + L-Selenomethionine + tRNA(Met) <=> AMP + Diphosphate + Selenomethionyl-tRNA(Met) (R04773, EC 6.1.1.10). Catalysed by methionyl-tRNA synthetase: METHP_01641.

## Modules complete in this genome
  Methanogenesis, CO2 => methane (M00567)
